A KEGG organism pathway
Organism: Acinetobacter baumannii TYTH-1 (Prokaryotes > Bacteria > other Gammaproteobacteria > Acinetobacter)
Projected from a reference pathway through KEGG orthologs, so not all of it need apply to this organism.

Reaction sequence 1 (genes listed for only part of it)
(1) D-Erythrose 4-phosphate <=> 4-Phospho-D-erythronate. Reaction R01825. No gene is listed for this step.
(2) 4-Phospho-D-erythronate <=> 2-Oxo-3-hydroxy-4-phosphobutanoate. 4-Phospho-D-erythronate + NAD+ <=> 2-Oxo-3-hydroxy-4-phosphobutanoate + NADH + H+ (R04210, EC 1.1.1.290). Catalysed by erythronate-4-phosphate dehydrogenase: M3Q_3114.
(3) 2-Oxo-3-hydroxy-4-phosphobutanoate <=> O-Phospho-4-hydroxy-L-threonine. O-Phospho-4-hydroxy-L-threonine + 2-Oxoglutarate <=> 2-Oxo-3-hydroxy-4-phosphobutanoate + L-Glutamate (R05085, EC 2.6.1.52). Catalysed by phosphoserine aminotransferase: M3Q_3093.
(4) O-Phospho-4-hydroxy-L-threonine => 2-Amino-3-oxo-4-phosphonooxybutyrate. O-Phospho-4-hydroxy-L-threonine + NAD+ <=> 2-Amino-3-oxo-4-phosphonooxybutyrate + NADH + H+ (R05681, EC 1.1.1.262). Catalysed by 4-hydroxythreonine-4-phosphate dehydrogenase: M3Q_3431.
(5) 2-Amino-3-oxo-4-phosphonooxybutyrate => 3-Amino-2-oxopropyl phosphate. 2-Amino-3-oxo-4-phosphonooxybutyrate <=> 3-Amino-2-oxopropyl phosphate + CO2 (R07406, EC 1.1.1.262). Catalysed by 4-hydroxythreonine-4-phosphate dehydrogenase: M3Q_3431.
(6) 3-Amino-2-oxopropyl phosphate => Pyridoxine phosphate. 3-Amino-2-oxopropyl phosphate + 1-Deoxy-D-xylulose 5-phosphate <=> Pyridoxine phosphate + Orthophosphate + 2 H2O (R05838, EC 2.6.99.2). Catalysed by pyridoxine 5-phosphate synthase: M3Q_3026.
(7) Pyridoxine phosphate => Pyridoxal phosphate. Pyridoxine phosphate + Oxygen <=> Hydrogen peroxide + Pyridoxal phosphate (R00278, EC 1.4.3.5). Catalysed by pyridoxamine 5'-phosphate oxidase: M3Q_55.

Further reactions
- O-Phospho-4-hydroxy-L-threonine => 4-Hydroxy-L-threonine. O-Phospho-4-hydroxy-L-threonine + H2O <=> 4-Hydroxy-L-threonine + Orthophosphate (R05086, EC 4.2.3.1). Catalysed by threonine synthase: M3Q_504.
- Pyridoxine <=> Pyridoxal. Pyridoxine + Oxygen <=> Pyridoxal + Hydrogen peroxide (R01711, EC 1.4.3.5). Catalysed by pyridoxamine 5'-phosphate oxidase: M3Q_55.
- Pyridoxamine phosphate => Pyridoxal phosphate. Pyridoxamine phosphate + H2O + Oxygen <=> Pyridoxal phosphate + Ammonia + Hydrogen peroxide (R00277, EC 1.4.3.5). Catalysed by pyridoxamine 5'-phosphate oxidase: M3Q_55.
- Pyridoxamine <=> Pyridoxal. Pyridoxamine + H2O + Oxygen <=> Pyridoxal + Ammonia + Hydrogen peroxide (R01710, EC 1.4.3.5). Catalysed by pyridoxamine 5'-phosphate oxidase: M3Q_55.

The pathway described above: Vitamin B6 metabolism - Acinetobacter baumannii TYTH-1
KEGG pathway abh00750
Class: Metabolism > Metabolism of cofactors and vitamins
